syneco_acetate_bofdat (SBGlab/GEM-Synechococcus-elongatus-PCC-7942-iMS837): Vitamins and Cofactor Biosynthesis
Organism: Synechococcus elongatus PCC 7942 = FACHB-805
3 reactions and 2 genes.
The model file names no subsystems; reactions are grouped by the subsystem or pathway that their identifiers have in BiGG, VMH, KEGG or MetaCyc, so a group may be only a fragment of its pathway.

reaction | equation | compartment | EC | gene rule | PMID
ADCPS2: Adenosylcobyric acid:(R)-1-aminopropan-2-yl phosphate ligase | Adenosyl cobyrinate hexaamide + D-1-Aminopropan-2-ol O-phosphate + ATP → Adenosyl cobinamide phosphate + ADP + H+ + Orthophosphate | cytosol | 6.3.1.10 | Synpcc7942_1441 | -
PPPGO2: Protoporphyrinogen oxidase (aerobic) | 3 Oxygen + Protoporphyrinogen IX → 3 H2O2 + Protoporphyrin | cytosol | - | Synpcc7942_0849 | -
CYRDAR: Cob(II)yrinic acid a,c-diamide reductase | 2 Cob(II)yrinate a,c diamide + NADH ⇌ 2 Cob(I)yrinate a,c diamide + H+ + NAD+ | cytosol | - | - | -

Genes: Synpcc7942_1441, Synpcc7942_0849